Taurine and hypotaurine metabolism in Lactiplantibacillus plantarum
Subsystem of Lactobacillus plantarum strain FBR6 (Tjmoutinho/Lactobacillus), a genome-scale metabolic model of Lactiplantibacillus plantarum. It holds 3 reactions and 6 genes.
The model file names no subsystems; reactions are grouped by the subsystem or pathway that their identifiers have in BiGG, VMH, KEGG or MetaCyc, so a group may be only a fragment of its pathway.

1. ATP:acetate phosphotransferase (rxn00225_c), EC 2.7.2.1, 2.7.2.15
   ATP + Acetate <=> ADP + Acetylphosphate  (cytosol)
   Genes: 1590_._198_._peg_._1006 or 1590_._198_._peg_._1219 or 1590_._198_._peg_._2194

2. acetyl-CoA:phosphate acetyltransferase (rxn00173_c), EC 2.3.1.8
   Phosphate + Acetyl-CoA <=> CoA + Acetylphosphate  (cytosol)
   Genes: 1590_._198_._peg_._2838

3. L-arginine:taurine amidinotransferase (rxn14301_c), EC 2.1.4.1
   L-Arginine + Taurine <=> Ornithine + Taurocyamine  (cytosol)
   Genes: 1590_._198_._peg_._1882 or 1590_._198_._peg_._1945

Genes: 1590_._198_._peg_._1006, 1590_._198_._peg_._1219, 1590_._198_._peg_._2194, 1590_._198_._peg_._1882, 1590_._198_._peg_._1945, 1590_._198_._peg_._2838